Methionine and cysteine metabolism in Streptococcus mutans 15JP3
Subsystem of AGORA2 Streptococcus mutans 15JP3, a genome-scale metabolic model of Streptococcus mutans 15JP3, version 2.01. It holds 25 reactions and 31 genes.

1. O-Acetyl-L-homoserine acetate-lyase, EC 2.5.1.49
   O-Acetyl-L-homoserine + Reduced thioredoxin + thiosulfate(2-) <=> Acetate + H+ + L-homocysteine + Sulfite + Oxidized thioredoxin  (cytosol)
   Genes: SMU20_RS06415 or WP_002271097.1

2. cysteine synthase (Thiosulfate), EC 2.5.1.47
   O-Acetyl-L-serine + Reduced thioredoxin + thiosulfate(2-) <=> Acetate + L-cysteine + H+ + Sulfite + Oxidized thioredoxin  (cytosol)
   Genes: SMU20_RS02170

3. Cysteine Desulfhydrase, EC 4.4.1.1
   L-cysteine + H2O => Hydrogen sulfide + Ammonium + Pyruvate  (cytosol)
   Genes: WP_032505897.1 or SMU20_RS09260

4. O-acetylhomoserine (thiol)-lyase, EC 2.5.1.49
   O-Acetyl-L-homoserine + Hydrogen sulfide => Acetate + H+ + L-homocysteine  (cytosol)
   Genes: 857152.3.595.peg

5. Adenosylhomocysteinase, EC 3.3.1.1
   S-Adenosyl-L-homocysteine + H2O <=> Adenosine + L-homocysteine  (cytosol)
   Genes: I6L88_RS00675

6. Cystathionine Beta-Synthase, EC 4.2.1.22
   L-homocysteine + L-serine => L-cystathionine + H2O  (cytosol)
   Genes: 857152.3.1466_5.peg

7. cystathionine b-lyase, EC 4.4.1.8
   L-cystathionine + H2O => L-homocysteine + Ammonium + Pyruvate  (cytosol)
   Genes: 857152.3.22_18.peg

8. homocysteine S-methyltransferase, EC 2.1.1.10
   S-Adenosyl-L-methionine + L-homocysteine => S-Adenosyl-L-homocysteine + H+ + L-methionine  (cytosol)
   Genes: 857152.3.525.peg

9. Methyltransferase, EC 2.1.1.-
   5 Methyltetrahydropteroyltri L glutamate + S-Adenosyl-L-homocysteine + H+ <=> S-Adenosyl-L-methionine + Tetrahydropteroyltri L glutamate  (cytosol)
   Genes: WP_002266236.1 or SMU20_RS05300 or SMU20_RS09310

10. S-adenosyl-L-methionine:S-adenosyl-L-methionine 3-amino-3-carboxypropyltransferase
   3 S-Adenosyl-L-methionine <=> 3 5-Methylthioadenosine + 4 H+ + Nicotianamine  (cytosol)
   Genes: SMU20_RS02170

11. S-adenosylhomocysteine nucleosidase reversible, EC 3.2.2.9
   S-Adenosyl-L-homocysteine + H2O <=> Adenine + S-Ribosyl-L-homocysteine  (cytosol)
   Genes: SMU20_RS00650 and SMU20_RS00650

12. S-ribosylhomocysteine cleavage enzyme, EC 4.4.1.21
   S-Ribosyl-L-homocysteine => 4,5-dihydroxy-2,3-pentanedione + L-homocysteine  (cytosol)
   Genes: SMU20_RS02265

13. Homocysteine Methyltransferase, EC 2.1.1.10
   L-homocysteine + S-Methyl-L-methionine => H+ + 2 L-methionine  (cytosol)
   Genes: SMU20_RS06770 or WP_002262819.1

14. Methionine Adenosyltransferase, EC 2.5.1.6
   ATP + H2O + L-methionine => S-Adenosyl-L-methionine + phosphate + Diphosphate  (cytosol)
   Genes: SMU20_RS05200

15. L-methionine-S-oxide reductase, reversible, EC 1.8.4.13, 1.8.4.14
   L-Methionine Sulfoxide + Reduced thioredoxin <=> H2O + L-methionine + Oxidized thioredoxin  (cytosol)
   Genes: SMU20_RS01840

16. 5 methyltetrahydropteroyltriglutamate homocysteine S methyltransferase, EC 2.1.1.14
   5 Methyltetrahydropteroyltri L glutamate + L-homocysteine => L-methionine + Tetrahydropteroyltri L glutamate  (cytosol)
   Genes: 857152.3.11_18.peg or 857152.3.823_18.peg

17. 3-sulfolactate bisulfite-lyase
   3-Sulfolactate <=> H+ + Pyruvate + Sulfite  (cytosol)
   Genes: WP_002262786.1 or SMU20_RS01930

18. O-succinylhomoserine lyase reversible, EC 4.2.99.9
   L-cysteine + O-Succinyl-L-homoserine <=> L-cystathionine + H+ + Succinate  (cytosol)
   Genes: I6L88_RS01385 or SMU20_RS07740

19. cysteine synthase, EC 2.5.1.47
   O-Acetyl-L-serine + Hydrogen sulfide => Acetate + L-cysteine + H+  (cytosol)
   Genes: 857152.3.1466_5.peg

20. O-Acetyl-L-homoserine succinate-lyase (adding cysteine), EC 2.5.1.48
   O-Acetyl-L-homoserine + L-cysteine => Acetate + L-cystathionine + H+  (cytosol)
   Genes: 857152.3.326.peg

21. O-succinylhomoserine lyase (H2S), irreversible, EC 4.2.99.9
   Hydrogen sulfide + O-Succinyl-L-homoserine => H+ + L-homocysteine + Succinate  (cytosol)
   Genes: SMU20_RS06415

22. homoserine O-succinyltransferase, EC 2.3.1.46
   L-homoserine + Succinyl-CoA => CoA + O-Succinyl-L-homoserine  (cytosol)
   Genes: 857152.3.31.peg

23. O-succinylhomoserine lyase (elimination)
   H2O + O-Succinyl-L-homoserine => 2-Oxobutanoate + H+ + Ammonium + Succinate  (cytosol)
   Genes: SMU20_RS07740 or I6L88_RS01385

24. 3-Mercaptolactate:NAD+ Oxidoreductase, EC 1.1.1.27
   3-Mercaptolactate + NAD+ <=> H+ + 3-mercaptopyruvate + NADH  (cytosol)
   Genes: I6L88_RS03870 or SMU20_RS06155

25. Serine acetyltransferase (EC 2.3.1.30)
   Acetyl-CoA + L-serine => O-Acetyl-L-serine + CoA  (cytosol)
   Genes: 857152.3.1599_3.peg or 857152.3.217_1.peg